One subsystem of Path2Models BMID000000142444, a genome-scale metabolic model of Alcanivorax dieselolei (strain DSM 16502 / CGMCC 1.3690 / B-5): 27 reactions and 37 genes.
The model assigns no subsystems; reactions are grouped by the KEGG pathway of their KEGG reaction, so a group may be only a fragment of its pathway. Arrows are two-way because the pipeline did not curate directions.

1. D-fructose-1,6-bisphosphate D-glyceraldehyde-3-phosphate-lyase (glycerone-phosphate-forming), EC 4.1.2.13
   D-fructofuranose 1,6-bisphosphate(4-) ⇌ D-glyceraldehyde 3-phosphate + glycerone phosphate  (intracellular)
   Genes: B5T_00266

2. ATP:D-fructose-6-phosphate 1-phosphotransferase, EC 2.7.1.11
   H(+) + D-fructofuranose 1,6-bisphosphate(4-) + ADP ⇌ ATP + beta-D-fructofuranose 6-phosphate(2-)  (intracellular)
   Genes: B5T_01043

3. D-Fructose-1,6-bisphosphate 1-phosphohydrolase, EC 3.1.3.11
   H2O + D-fructofuranose 1,6-bisphosphate(4-) ⇌ beta-D-fructofuranose 6-phosphate(2-) + phosphate  (intracellular)
   Genes: B5T_01043

4. Acetate:CoA ligase (AMP-forming), EC 6.2.1.1
   diphosphate(3-) + AMP + acetyl-CoA(4-) ⇌ CoA + acetate + ATP  (intracellular)
   Genes: B5T_00529 or B5T_03848

5. 3-Phosphoserine:2-oxoglutarate aminotransferase, EC 2.6.1.52
   2-oxoglutarate + O-phospho-L-serine ⇌ 3-phospho-hydroxypyruvate + L-glutamate  (intracellular)
   Genes: B5T_02979

6. 3-Phospho-D-glycerate:NAD+ 2-oxidoreductase, EC 1.1.1.95
   H(+) + NADH(2-) + 3-phospho-hydroxypyruvate ⇌ 3-phospho-D-glycerate + NAD(+)  (intracellular)
   Genes: B5T_00024 or B5T_03087

7. 2-Phospho-D-glycerate 2,3-phosphomutase, EC 5.4.2.1, 5.4.2.4
   3-phospho-D-glycerate ⇌ 2-phospho-D-glycerate  (intracellular)
   Genes: B5T_03000

8. 2-phospho-D-glycerate hydro-lyase (phosphoenolpyruvate-forming), EC 4.2.1.11
   H2O + phosphoenolpyruvate ⇌ 2-phospho-D-glycerate  (intracellular)
   Genes: B5T_01943

9. (S)-malate:NAD+ oxidoreductase, EC 1.1.1.299, 1.1.1.37, 1.1.1.38
   H(+) + NADH(2-) + oxaloacetate ⇌ NAD(+) + (S)-malate  (intracellular)
   Genes: B5T_02434

10. D-Glycerate:NAD+ 2-oxidoreductase, EC 1.1.1.26, 1.1.1.29, 1.1.1.79, 1.1.1.81
   H(+) + NADH(2-) + 3-hydroxypyruvate ⇌ D-glycerate + NAD(+)  (intracellular)
   Genes: B5T_04213

11. Formaldehyde:NAD+ oxidoreductase, EC 1.2.1.22, 1.2.1.24, 1.2.1.3, 1.2.1.32, 1.2.1.46, 1.5.1.12
   H2O + formaldehyde + NAD(+) ⇌ 2 H(+) + NADH(2-) + formate  (intracellular)
   Genes: B5T_01495

12. Formate:NAD+ oxidoreductase, EC 1.2.1.2
   formate + NAD(+) ⇌ NADH(2-) + CO(2)  (intracellular)
   Genes: B5T_02939 or B5T_02940 or B5T_02941 or B5T_02942

13. phosphate:oxaloacetate carboxy-lyase (adding phosphate;phosphoenolpyruvate-forming), EC 4.1.1.31
   H(+) + oxaloacetate + phosphate ⇌ CO(2) + H2O + phosphoenolpyruvate  (intracellular)
   Genes: B5T_03337 or B5T_00543

14. pyruvate:ferredoxin 2-oxidoreductase (CoA-acetylating), EC 1.2.7.-, 1.2.7.1
   H(+) + CO(2) + reduced ferredoxin + acetyl-CoA(4-) ⇌ CoA + oxidized ferredoxin + pyruvate  (intracellular)
   Genes: B5T_01832 or B5T_01833 or B5T_01834 or B5T_02681 or B5T_03458 or B5T_03459

15. ATP:pyruvate,water phosphotransferase, EC 2.7.9.2
   H2O + pyruvate + ATP ⇌ 2 H(+) + AMP + phosphoenolpyruvate + phosphate  (intracellular)
   Genes: B5T_02354

16. formate:NADP+ oxidoreductase, EC 1.2.1.2, 1.2.1.43
   formate + NADP(+) ⇌ CO(2) + NADPH  (intracellular)
   Genes: B5T_02939 or B5T_02940 or B5T_02941 or B5T_02942

17. S-(hydroxymethyl)glutathione dehydrogenase, EC 1.-.-.-, 1.1.1.284
   H(+) + NADH(2-) + S-formylglutathionate(1-) ⇌ S-(hydroxymethyl)glutathione(1-) + NAD(+)  (intracellular)
   Genes: B5T_00248

18. methanol:NAD+ oxidoreductase, EC 1.1.1.244
   H(+) + NADH(2-) + formaldehyde ⇌ methanol + NAD(+)  (intracellular)
   Genes: B5T_04271

19. Methanol:oxygen oxidereductase, EC 1.1.3.13
   hydrogen peroxide + formaldehyde ⇌ methanol + dioxygen  (intracellular)
   Genes: B5T_04271

20. methanol:ferricytochrome-c oxidoreductase, EC 1.1.2.7
   2 H(+) + 2 ferrocytochrome c + formaldehyde ⇌ methanol + 2 ferricytochrome c  (intracellular)
   Genes: B5T_04271

21. S-Formylglutathione hydrolase, EC 3.1.2.12
   H2O + S-formylglutathionate(1-) ⇌ H(+) + formate + glutathione  (intracellular)
   Genes: B5T_00247

22. O-phospho-L-serine phosphohydrolase, EC 3.1.3.2, 3.1.3.26, 3.1.3.3, 3.1.3.8
   H2O + O-phospho-L-serine ⇌ L-serine + phosphate  (intracellular)
   Genes: B5T_00586 or B5T_02235

23. 5,10-Methylenetetrahydrofolate:glycine hydroxymethyltransferase, EC 2.1.2.1
   (6R)-5,10-methylenetetrahydrofolate + H2O + glycine ⇌ L-serine + (6S)-5,6,7,8-tetrahydrofolate  (intracellular)
   Genes: B5T_00815 or B5T_00296

24. 5,10-methylenetetrahydromethanopterin:glycine hydroxymethyltransferase, EC 2.1.2.-, 2.1.2.1
   H2O + glycine + 5,10-methylenetetrahydromethanopterin(3-) ⇌ L-serine + 5,6,7,8-tetrahydromethanopterin(3-)  (intracellular)
   Genes: B5T_00815

25. L-Serine:glyoxylate aminotransferase, EC 2.6.1.45
   L-serine + glyoxylate ⇌ glycine + 3-hydroxypyruvate  (intracellular)
   Genes: B5T_00815

26. methylamine:amicyanin oxidoreductase (deaminating), EC 1.4.9.1
   NH4(+) + a reduced amicyanin + formaldehyde ⇌ Amicyanin + H2O + methylammonium  (intracellular)
   Genes: B5T_00161 or B5T_00164 or B5T_00533 or B5T_00536

27. (R)-2-phospho-3-sulfolactate phosphohydrolase, EC 3.1.3.71
   (2R)-2-O-phosphonato-3-sulfonatolactate(4-) + H2O ⇌ (R)-3-sulfolactate + phosphate  (intracellular)
   Genes: B5T_03960

Genes: B5T_00266, B5T_01943, B5T_03000, B5T_01043, B5T_00529, B5T_03848, B5T_02434, B5T_00024, B5T_03087, B5T_02979, B5T_00586, B5T_02235, B5T_00815, B5T_00296, B5T_04213, B5T_03337, B5T_00543, B5T_02354, B5T_01495, B5T_02939, B5T_02940, B5T_02941, B5T_02942, B5T_00247, B5T_00248, B5T_00161, B5T_00164, B5T_00533, B5T_00536, B5T_03960, B5T_04271, B5T_01832, B5T_01833, B5T_01834, B5T_02681, B5T_03458, B5T_03459

Subsystem: Methane metabolism